A KEGG organism pathway
Organism: Pelagerythrobacter marinus (Prokaryotes > Bacteria > Alphaproteobacteria > Pelagerythrobacter)
The steps and any description are KEGG's general ones. This genome's genes are matched to them by orthology.
Only part of this genome's gene assignments is listed here. (part 1 of 2)

Reaction sequence 1
1) L-Aspartate => Iminoaspartate. L-Aspartate + Oxygen <=> Iminoaspartate + Hydrogen peroxide (R00481, EC 1.4.3.16). Catalysed by L-aspartate oxidase: nadB (NCF86_14050). Alternatively: L-Aspartate + NAD+ <=> Iminoaspartate + NADH + H+ (R07410, EC 1.4.1.21). Catalysed by aspartate dehydrogenase: NCF86_16585. Alternatively: L-Aspartate + NADP+ <=> Iminoaspartate + NADPH + H+ (R07407, EC 1.4.1.21). Catalysed by aspartate dehydrogenase: NCF86_16585.
2) Iminoaspartate => Quinolinate. Quinolinate + 2 H2O + Orthophosphate <=> Iminoaspartate + Glycerone phosphate (R04292, EC 2.5.1.72). Catalysed by quinolinate synthase: nadA (NCF86_01325).
3) Quinolinate => Nicotinate D-ribonucleotide. Nicotinate D-ribonucleotide + Diphosphate + CO2 <=> Quinolinate + 5-Phospho-alpha-D-ribose 1-diphosphate (R03348, EC 2.4.2.19). Catalysed by nicotinate-nucleotide pyrophosphorylase (carboxylating): nadC (NCF86_13110).
4) Nicotinate D-ribonucleotide => Deamino-NAD+. ATP + Nicotinate D-ribonucleotide <=> Diphosphate + Deamino-NAD+ (R03005, EC 2.7.7.18). Catalysed by nicotinate-nucleotide adenylyltransferase: NCF86_12705.
5) Deamino-NAD+ => NAD+. ATP + Deamino-NAD+ + L-Glutamine + H2O <=> AMP + Diphosphate + NAD+ + L-Glutamate (R00257, EC 6.3.5.1). Catalysed by NAD+ synthase (glutamine-hydrolysing): NCF86_02875.

Reaction sequence 2
1) UMP <=> UDP. ATP + UMP <=> ADP + UDP (R00158, EC 2.7.4.22). Catalysed by uridylate kinase: pyrH (NCF86_06345).
2) UDP <=> UTP. ATP + UDP <=> ADP + UTP (R00156, EC 2.7.4.6). Catalysed by nucleoside-diphosphate kinase: ndk (NCF86_09760).
3) UTP => CTP. ATP + UTP + Ammonia <=> ADP + Orthophosphate + CTP (R00571, EC 6.3.4.2). Catalysed by CTP synthase: NCF86_06685. Alternatively: ATP + UTP + L-Glutamine + H2O <=> ADP + Orthophosphate + CTP + L-Glutamate (R00573, EC 6.3.4.2). Catalysed by CTP synthase: NCF86_06685.
4) CTP <=> CDP. ATP + CDP <=> ADP + CTP (R00570, EC 2.7.4.6). Catalysed by nucleoside-diphosphate kinase: ndk.

Reaction sequence 3
1) Pantothenate => D-4'-Phosphopantothenate. ATP + Pantothenate <=> ADP + D-4'-Phosphopantothenate (R03018, EC 2.7.1.33). Catalysed by type III pantothenate kinase: NCF86_08010.
2) D-4'-Phosphopantothenate => (R)-4'-Phosphopantothenoyl-L-cysteine. CTP + D-4'-Phosphopantothenate + L-Cysteine <=> CMP + Diphosphate + (R)-4'-Phosphopantothenoyl-L-cysteine (R04231, EC 6.3.2.5). Catalysed by phosphopantothenoylcysteine decarboxylase / phosphopantothenate---cysteine ligase: coaBC (NCF86_15045).
3) (R)-4'-Phosphopantothenoyl-L-cysteine => Pantetheine 4'-phosphate. (R)-4'-Phosphopantothenoyl-L-cysteine <=> Pantetheine 4'-phosphate + CO2 (R03269, EC 4.1.1.36). Catalysed by phosphopantothenoylcysteine decarboxylase / phosphopantothenate---cysteine ligase: coaBC.
4) Pantetheine 4'-phosphate => Dephospho-CoA. ATP + Pantetheine 4'-phosphate <=> Diphosphate + Dephospho-CoA (R03035, EC 2.7.7.3). Catalysed by pantetheine-phosphate adenylyltransferase: coaD (NCF86_05005).
5) Dephospho-CoA => CoA. ATP + Dephospho-CoA <=> ADP + CoA (R00130, EC 2.7.1.24). Catalysed by dephospho-CoA kinase: coaE (NCF86_12930).

Reaction sequence 4
1) Pimeloyl-[acyl-carrier protein] => 8-Amino-7-oxononanoate. Pimeloyl-[acyl-carrier protein] + L-Alanine <=> 8-Amino-7-oxononanoate + Acyl-carrier protein + CO2 (R10124, EC 2.3.1.47). Catalysed by 8-amino-7-oxononanoate synthase: NCF86_14095.
2) New starting compound: Pimeloyl-CoA => 8-Amino-7-oxononanoate. Pimeloyl-CoA + L-Alanine <=> 8-Amino-7-oxononanoate + CoA + CO2 (R03210, EC 2.3.1.47). Catalysed by 8-amino-7-oxononanoate synthase: NCF86_14095.
3) 8-Amino-7-oxononanoate => 7,8-Diaminononanoate. S-Adenosyl-L-methionine + 8-Amino-7-oxononanoate <=> S-Adenosyl-4-methylthio-2-oxobutanoate + 7,8-Diaminononanoate (R03231, EC 2.6.1.62). Catalysed by adenosylmethionine---8-amino-7-oxononanoate aminotransferase: NCF86_14105.
4) 7,8-Diaminononanoate => Dethiobiotin. ATP + 7,8-Diaminononanoate + CO2 <=> ADP + Orthophosphate + Dethiobiotin (R03182, EC 6.3.3.3). Catalysed by dethiobiotin synthetase: bioD (NCF86_14100).
5) Dethiobiotin => Biotin. Dethiobiotin + Sulfur donor + 2 S-Adenosyl-L-methionine + 2 e- + 2 H+ <=> Biotin + 2 L-Methionine + 2 5'-Deoxyadenosine (R01078, EC 2.8.1.6). Catalysed by biotin synthase: bioB (NCF86_05930).

Reaction sequence 5
1) GTP => (8S)-3',8-Cyclo-7,8-dihydroguanosine 5'-triphosphate. GTP + S-Adenosyl-L-methionine + Reduced acceptor <=> (8S)-3',8-Cyclo-7,8-dihydroguanosine 5'-triphosphate + 5'-Deoxyadenosine + L-Methionine + Acceptor (R09394, EC 4.1.99.22). Catalysed by GTP 3',8-cyclase: moaA (NCF86_08390).
2) (8S)-3',8-Cyclo-7,8-dihydroguanosine 5'-triphosphate => Precursor Z. (8S)-3',8-Cyclo-7,8-dihydroguanosine 5'-triphosphate + H2O <=> Precursor Z + Diphosphate (R11372, EC 4.6.1.17). Catalysed by cyclic pyranopterin monophosphate synthase: moaC (NCF86_07945).
3) Precursor Z => Molybdopterin. Precursor Z + 2 Thiocarboxy-[sulfur-carrier protein] <=> Molybdopterin + 2 Sulfur-carrier protein (R09395, EC 2.8.1.12). Catalysed by molybdopterin synthase catalytic subunit: NCF86_08380.
4) Molybdopterin => Adenylated molybdopterin. ATP + Molybdopterin <=> Diphosphate + Adenylated molybdopterin (R09726, EC 2.7.7.75). Catalysed by molybdopterin adenylyltransferase: moaB (NCF86_08320).
5) Adenylated molybdopterin => Molybdoenzyme molybdenum cofactor. Adenylated molybdopterin + Molybdate <=> Molybdoenzyme molybdenum cofactor + AMP + H2O (R09735, EC 2.10.1.1). Catalysed by molybdopterin molybdotransferase: NCF86_07950.

Reaction sequence 6
1) IMP => N6-(1,2-Dicarboxyethyl)-AMP. GTP + IMP + L-Aspartate <=> GDP + Orthophosphate + N6-(1,2-Dicarboxyethyl)-AMP (R01135, EC 6.3.4.4). Catalysed by adenylosuccinate synthase: NCF86_07790.
2) N6-(1,2-Dicarboxyethyl)-AMP => AMP. N6-(1,2-Dicarboxyethyl)-AMP <=> Fumarate + AMP (R01083, EC 4.3.2.2). Catalysed by adenylosuccinate lyase: purB (NCF86_06940).
3) AMP => ADP. ATP + AMP <=> 2 ADP (R00127, EC 2.7.4.3). Catalysed by adenylate kinase: NCF86_07385.
4) ADP => ATP. ATP + NDP <=> ADP + Nucleoside triphosphate (R00331, EC 2.7.4.6). Catalysed by nucleoside-diphosphate kinase: ndk.

Reaction sequence 7
1) Octanoyl-[acp] => [Lipoyl-carrier protein E2]-N6-octanoyl-L-lysine. Octanoyl-[acp] + Lipoyl-carrier protein E2 <=> [Lipoyl-carrier protein E2]-N6-octanoyl-L-lysine + Acyl-carrier protein (R12427, EC 2.3.1.181). Catalysed by lipoyl(octanoyl) transferase: lipB (NCF86_01300).
2) [Lipoyl-carrier protein E2]-N6-octanoyl-L-lysine => Enzyme N6-(dihydrolipoyl)lysine. [Lipoyl-carrier protein E2]-N6-octanoyl-L-lysine + [Fe-S] cluster scaffold protein carrying a [4Fe-4S]2+ cluster + 2 S-Adenosyl-L-methionine + 2 Reduced [2Fe-2S] ferredoxin + 8 H+ <=> Enzyme N6-(dihydrolipoyl)lysine + [Fe-S] cluster scaffold protein + 2 Hydrogen sulfide + 4 Fe2+ + 2 L-Methionine + 2 5'-Deoxyadenosine + 2 Oxidized [2Fe-2S] ferredoxin (R12423, EC 2.8.1.8). Catalysed by lipoyl synthase: lipA (NCF86_05755).
3) From the substrate of step 1: Octanoyl-[acp] => [Glycine cleavage system H]-N6-octanoyl-L-lysine. Octanoyl-[acp] + Glycine cleavage system H <=> [Glycine cleavage system H]-N6-octanoyl-L-lysine + Acyl-carrier protein (R12428, EC 2.3.1.181). Catalysed by lipoyl(octanoyl) transferase: lipB.
4) [Glycine cleavage system H]-N6-octanoyl-L-lysine => Dihydrolipoylprotein. [Glycine cleavage system H]-N6-octanoyl-L-lysine + [Fe-S] cluster scaffold protein carrying a [4Fe-4S]2+ cluster + 2 S-Adenosyl-L-methionine + 2 Reduced [2Fe-2S] ferredoxin + 8 H+ <=> Dihydrolipoylprotein + [Fe-S] cluster scaffold protein + 2 Hydrogen sulfide + 4 Fe2+ + 2 L-Methionine + 2 5'-Deoxyadenosine + 2 Oxidized [2Fe-2S] ferredoxin (R12424, EC 2.8.1.8). Catalysed by lipoyl synthase: lipA.

Reaction sequence 8
1) L-Glutamate => gamma-L-Glutamyl-L-cysteine. ATP + L-Glutamate + L-Cysteine <=> ADP + Orthophosphate + gamma-L-Glutamyl-L-cysteine (R00894, EC 6.3.2.2). Catalysed by glutamate---cysteine ligase: NCF86_06980.
2) gamma-L-Glutamyl-L-cysteine => Glutathione. ATP + gamma-L-Glutamyl-L-cysteine + Glycine <=> ADP + Orthophosphate + Glutathione (R00497, EC 6.3.2.3). Catalysed by glutathione synthase: gshB (NCF86_05435), NCF86_09280, gshB (NCF86_16480).

Reaction sequence 9 (genes listed for only part of it)
1) GTP => 2,5-Diamino-6-(5-phospho-D-ribosylamino)pyrimidin-4(3H)-one. GTP + 4 H2O <=> Formate + 2,5-Diamino-6-(5-phospho-D-ribosylamino)pyrimidin-4(3H)-one + 2 Orthophosphate (R00425, EC 3.5.4.25). Catalysed by GTP cyclohydrolase II: ribA (NCF86_13750); 3,4-dihydroxy 2-butanone 4-phosphate synthase / GTP cyclohydrolase II: ribB (NCF86_09055).
2) 2,5-Diamino-6-(5-phospho-D-ribosylamino)pyrimidin-4(3H)-one => 5-Amino-6-(5'-phosphoribosylamino)uracil. 2,5-Diamino-6-(5-phospho-D-ribosylamino)pyrimidin-4(3H)-one + H2O <=> 5-Amino-6-(5'-phosphoribosylamino)uracil + Ammonia (R03459, EC 3.5.4.26). Catalysed by diaminohydroxyphosphoribosylaminopyrimidine deaminase / 5-amino-6-(5-phosphoribosylamino)uracil reductase: ribD (NCF86_10180).
3) 5-Amino-6-(5'-phosphoribosylamino)uracil => 5-Amino-6-(5'-phospho-D-ribitylamino)uracil. 5-Amino-6-(5'-phospho-D-ribitylamino)uracil + NADP+ <=> 5-Amino-6-(5'-phosphoribosylamino)uracil + NADPH + H+ (R03458, EC 1.1.1.193). Catalysed by diaminohydroxyphosphoribosylaminopyrimidine deaminase / 5-amino-6-(5-phosphoribosylamino)uracil reductase: ribD.
4) 5-Amino-6-(5'-phospho-D-ribitylamino)uracil => 5-Amino-6-(1-D-ribitylamino)uracil. Reaction R07280.
5) New starting compound: D-Ribulose 5-phosphate => L-3,4-Dihydroxybutan-2-one 4-phosphate. D-Ribulose 5-phosphate <=> L-3,4-Dihydroxybutan-2-one 4-phosphate + Formate (R07281, EC 4.1.99.12). Catalysed by 3,4-dihydroxy 2-butanone 4-phosphate synthase: ribB (NCF86_16160); 3,4-dihydroxy 2-butanone 4-phosphate synthase / GTP cyclohydrolase II: ribB.
6) 5-Amino-6-(1-D-ribitylamino)uracil + L-3,4-Dihydroxybutan-2-one 4-phosphate => 6,7-Dimethyl-8-(D-ribityl)lumazine. 5-Amino-6-(1-D-ribitylamino)uracil + L-3,4-Dihydroxybutan-2-one 4-phosphate <=> 6,7-Dimethyl-8-(D-ribityl)lumazine + 2 H2O + Orthophosphate (R04457, EC 2.5.1.78). Catalysed by 6,7-dimethyl-8-ribityllumazine synthase: ribH (NCF86_05175).
7) 6,7-Dimethyl-8-(D-ribityl)lumazine => Riboflavin. 2 6,7-Dimethyl-8-(D-ribityl)lumazine <=> Riboflavin + 5-Amino-6-(1-D-ribitylamino)uracil (R00066, EC 2.5.1.9). Catalysed by riboflavin synthase: NCF86_10185.
8) Riboflavin => FMN. ATP + Riboflavin <=> ADP + FMN (R00549, EC 2.7.1.26). Catalysed by riboflavin kinase / FMN adenylyltransferase: NCF86_12415.
9) FMN => FAD. ATP + FMN <=> Diphosphate + FAD (R00161, EC 2.7.7.2). Catalysed by riboflavin kinase / FMN adenylyltransferase: NCF86_12415.

Reaction sequence 10 (genes listed for only part of it)
1) Malonyl-[acyl-carrier protein] => Malonyl-[acp] methyl ester. Reaction R09543.
2) Malonyl-[acp] methyl ester => 3-Ketoglutaryl-[acp] methyl ester. Malonyl-[acp] methyl ester + Malonyl-[acyl-carrier protein] <=> 3-Ketoglutaryl-[acp] methyl ester + CO2 + Acyl-carrier protein (R10115, EC 2.3.1.179). Catalysed by 3-oxoacyl-[acyl-carrier-protein] synthase II: fabF (NCF86_04085).
3) 3-Ketoglutaryl-[acp] methyl ester => 3-Hydroxyglutaryl-[acp] methyl ester. 3-Ketoglutaryl-[acp] methyl ester + NADPH + H+ <=> 3-Hydroxyglutaryl-[acp] methyl ester + NADP+ (R10116, EC 1.1.1.100). Catalysed by 3-oxoacyl-[acyl-carrier protein] reductase: fabG (NCF86_03220), NCF86_08555, NCF86_09605, fabG (NCF86_16990).
4) 3-Hydroxyglutaryl-[acp] methyl ester => Enoylglutaryl-[acp] methyl ester. 3-Hydroxyglutaryl-[acp] methyl ester <=> Enoylglutaryl-[acp] methyl ester + H2O (R10117, EC 4.2.1.59). Catalysed by 3-hydroxyacyl-[acyl-carrier-protein] dehydratase: fabZ (NCF86_06305).
5) Enoylglutaryl-[acp] methyl ester => Glutaryl-[acp] methyl ester. Enoylglutaryl-[acp] methyl ester + NADPH + H+ <=> Glutaryl-[acp] methyl ester + NADP+ (R10118, EC 1.3.1.10). Catalysed by enoyl-[acyl-carrier protein] reductase I: fabI (NCF86_12625).
6) Glutaryl-[acp] methyl ester => 3-Ketopimeloyl-[acp] methyl ester. Glutaryl-[acp] methyl ester + Malonyl-[acyl-carrier protein] <=> 3-Ketopimeloyl-[acp] methyl ester + CO2 + Acyl-carrier protein (R10119, EC 2.3.1.179). Catalysed by 3-oxoacyl-[acyl-carrier-protein] synthase II: fabF.
7) 3-Ketopimeloyl-[acp] methyl ester => 3-Hydroxypimeloyl-[acp] methyl ester. 3-Ketopimeloyl-[acp] methyl ester + NADPH + H+ <=> 3-Hydroxypimeloyl-[acp] methyl ester + NADP+ (R10120, EC 1.1.1.100). Catalysed by 3-oxoacyl-[acyl-carrier protein] reductase: fabG, NCF86_08555, NCF86_09605.
8) 3-Hydroxypimeloyl-[acp] methyl ester => Enoylpimeloyl-[acp] methyl ester. 3-Hydroxypimeloyl-[acp] methyl ester <=> Enoylpimeloyl-[acp] methyl ester + H2O (R10121, EC 4.2.1.59). Catalysed by 3-hydroxyacyl-[acyl-carrier-protein] dehydratase: fabZ.
9) Enoylpimeloyl-[acp] methyl ester => Pimeloyl-[acyl-carrier protein] methyl ester. Enoylpimeloyl-[acp] methyl ester + NADPH + H+ <=> Pimeloyl-[acyl-carrier protein] methyl ester + NADP+ (R10122, EC 1.3.1.10). Catalysed by enoyl-[acyl-carrier protein] reductase I: fabI.
10) Pimeloyl-[acyl-carrier protein] methyl ester => Pimeloyl-[acyl-carrier protein]. Reaction R09725.

Reaction sequence 11 (genes listed for only part of it)
1) GTP => Formamidopyrimidine nucleoside triphosphate. GTP + H2O <=> Formamidopyrimidine nucleoside triphosphate (R00428, EC 3.5.4.16). Catalysed by GTP cyclohydrolase IA: folE (NCF86_03890).
2) Formamidopyrimidine nucleoside triphosphate => 2,5-Diaminopyrimidine nucleoside triphosphate. Formamidopyrimidine nucleoside triphosphate + H2O <=> 2,5-Diaminopyrimidine nucleoside triphosphate + Formate (R05046, EC 3.5.4.16). Catalysed by GTP cyclohydrolase IA: folE.
3) 2,5-Diaminopyrimidine nucleoside triphosphate <=> 2,5-Diamino-6-(5'-triphosphoryl-3',4'-trihydroxy-2'-oxopentyl)-amino-4-oxopyrimidine (R05048, EC 3.5.4.16). Catalysed by GTP cyclohydrolase IA: folE.
4) 2,5-Diamino-6-(5'-triphosphoryl-3',4'-trihydroxy-2'-oxopentyl)-amino-4-oxopyrimidine => 7,8-Dihydroneopterin 3'-triphosphate. 7,8-Dihydroneopterin 3'-triphosphate + H2O <=> 2,5-Diamino-6-(5'-triphosphoryl-3',4'-trihydroxy-2'-oxopentyl)-amino-4-oxopyrimidine (R04639, EC 3.5.4.16). Catalysed by GTP cyclohydrolase IA: folE.
5) 7,8-Dihydroneopterin 3'-triphosphate => Dihydroneopterin phosphate. Reaction R04638.
6) Dihydroneopterin phosphate => 7,8-Dihydroneopterin. Reaction R04621.
- Alternative to steps 5-6: 7,8-Dihydroneopterin 3'-triphosphate => 7,8-Dihydroneopterin. 7,8-Dihydroneopterin 3'-triphosphate + 3 H2O <=> 7,8-Dihydroneopterin + 3 Orthophosphate (R04620, EC 3.1.3.1). Catalysed by alkaline phosphatase D: NCF86_10260.
7) 7,8-Dihydroneopterin => 6-(Hydroxymethyl)-7,8-dihydropterin. 7,8-Dihydroneopterin <=> Glycolaldehyde + 6-(Hydroxymethyl)-7,8-dihydropterin (R03504, EC 4.1.2.25). Catalysed by 7,8-dihydroneopterin aldolase/epimerase/oxygenase: folB (NCF86_16115).
8) 6-(Hydroxymethyl)-7,8-dihydropterin => 6-Hydroxymethyl-7,8-dihydropterin diphosphate. Reaction R03503.
9) From the product of step 7: 6-(Hydroxymethyl)-7,8-dihydropterin => Dihydropteroate. 6-(Hydroxymethyl)-7,8-dihydropterin + 4-Aminobenzoate <=> Dihydropteroate + H2O (R03066, EC 2.5.1.15). Catalysed by dihydropteroate synthase: folP (NCF86_03170), folP (NCF86_15495).
10) From the product of step 8: 6-Hydroxymethyl-7,8-dihydropterin diphosphate => Dihydropteroate. 6-Hydroxymethyl-7,8-dihydropterin diphosphate + 4-Aminobenzoate <=> Diphosphate + Dihydropteroate (R03067, EC 2.5.1.15). Catalysed by dihydropteroate synthase: folP.
11) Dihydropteroate => Dihydrofolate. ATP + Dihydropteroate + L-Glutamate <=> ADP + Orthophosphate + Dihydrofolate (R02237, EC 6.3.2.12, 6.3.2.17). Catalysed by dihydrofolate synthase / folylpolyglutamate synthase: NCF86_07585.
12) Dihydrofolate <=> Tetrahydrofolate. Tetrahydrofolate + NAD+ <=> Dihydrofolate + NADH + H+ (R00936, EC 1.5.1.3). Catalysed by dihydrofolate reductase: NCF86_12405. Alternatively: Tetrahydrofolate + NADP+ <=> Dihydrofolate + NADPH + H+ (R00939, EC 1.5.1.3). Catalysed by dihydrofolate reductase: NCF86_12405.

Reaction sequence 12 (genes listed for only part of it)
1) L-Glutamate => L-Glutamyl-tRNA(Glu). tRNA(Glu) + L-Glutamate + ATP <=> L-Glutamyl-tRNA(Glu) + Diphosphate + AMP (R05578, EC 6.1.1.17). Catalysed by glutamyl-tRNA synthetase: gltX (NCF86_07965), gltX (NCF86_10905).
2) L-Glutamyl-tRNA(Glu) => (S)-4-Amino-5-oxopentanoate. Reaction R04109.
3) (S)-4-Amino-5-oxopentanoate => 5-Aminolevulinate. Reaction R02272.
4) 5-Aminolevulinate => Porphobilinogen. 2 5-Aminolevulinate <=> Porphobilinogen + 2 H2O (R00036, EC 4.2.1.24). Catalysed by porphobilinogen synthase: hemB (NCF86_12780).
5) Porphobilinogen => Hydroxymethylbilane. 4 Porphobilinogen + H2O <=> Hydroxymethylbilane + 4 Ammonia (R00084, EC 2.5.1.61). Catalysed by hydroxymethylbilane synthase: hemC (NCF86_10000).
6) Hydroxymethylbilane => Uroporphyrinogen III. Reaction R03165.
7) Uroporphyrinogen III => Coproporphyrinogen III. Uroporphyrinogen III <=> Coproporphyrinogen III + 4 CO2 (R03197, EC 4.1.1.37). Catalysed by uroporphyrinogen decarboxylase: hemE (NCF86_12910).
8) Coproporphyrinogen III => Protoporphyrinogen IX. Coproporphyrinogen III + Oxygen <=> Protoporphyrinogen IX + 2 CO2 + 2 H2O (R03220, EC 1.3.3.3). Catalysed by coproporphyrinogen III oxidase: hemF (NCF86_09490).
9) Protoporphyrinogen IX => Protoporphyrin. Protoporphyrinogen IX + 3 Acceptor <=> Protoporphyrin + 3 Reduced acceptor (R12605, EC 1.3.99.-). Catalysed by protoporphyrinogen IX oxidase: NCF86_12905.
10) Protoporphyrin => Heme. Protoporphyrin + Fe2+ <=> Heme + 2 H+ (R00310, EC 4.98.1.1). Catalysed by protoporphyrin/coproporphyrin ferrochelatase: hemH (NCF86_14630).

Reaction sequence 13
1) L-Glutamine => Carbamoyl phosphate. 2 ATP + L-Glutamine + HCO3- + H2O <=> 2 ADP + Orthophosphate + L-Glutamate + Carbamoyl phosphate (R00575, EC 6.3.5.5). Catalysed by carbamoyl-phosphate synthase large subunit: carB (NCF86_05130); carbamoyl-phosphate synthase small subunit: carA (NCF86_05120).
2) Carbamoyl phosphate => N-Carbamoyl-L-aspartate. Carbamoyl phosphate + L-Aspartate <=> Orthophosphate + N-Carbamoyl-L-aspartate (R01397, EC 2.1.3.2). Catalysed by aspartate carbamoyltransferase catalytic subunit: NCF86_01625.
3) N-Carbamoyl-L-aspartate => (S)-Dihydroorotate. (S)-Dihydroorotate + H2O <=> N-Carbamoyl-L-aspartate (R01993, EC 3.5.2.3). Catalysed by dihydroorotase: NCF86_01630, pyrC (NCF86_08335).
4) (S)-Dihydroorotate => Orotate. (S)-Dihydroorotate + Quinone <=> Orotate + Hydroquinone (R01868, EC 1.3.5.2). Catalysed by dihydroorotate dehydrogenase: NCF86_12995.
5) Orotate + 5-Phospho-alpha-D-ribose 1-diphosphate => Orotidine 5'-phosphate. Orotidine 5'-phosphate + Diphosphate <=> Orotate + 5-Phospho-alpha-D-ribose 1-diphosphate (R01870, EC 2.4.2.10). Catalysed by orotate phosphoribosyltransferase: pyrE (NCF86_08465).
6) Orotidine 5'-phosphate => UMP. Orotidine 5'-phosphate <=> UMP + CO2 (R00965, EC 4.1.1.23). Catalysed by orotidine-5'-phosphate decarboxylase: pyrF (NCF86_07555).

Reaction sequence 14 (genes listed for only part of it)
1) Chorismate <=> 4-Hydroxybenzoate. Reaction R01302.

Name of this pathway: Biosynthesis of cofactors - Pelagerythrobacter marinus
KEGG pathway pmas01240
Class: Pathway map
